Valine, leucine and isoleucine biosynthesis in Chlamydomonas reinhardtii
Subsystem of iCre1355_mixo (FarukEfe/McMasterU-iGEM-2025-Modelling), a genome-scale metabolic model of Chlamydomonas reinhardtii. It holds 29 reactions and 21 genes.

- (S)-2-Acetolactate ⇌ 3-Hydroxy-3-methyl-2-oxobutanoic acid in the chloroplast. ketol-acid reductoisomerase,  3-Hydroxy-3-methyl-2-oxobutanoic acid forming (EC 1.1.1.86, 5.4.99.3), encoded by Cre10.g434750.t1.2.
- 3-Hydroxy-3-methyl-2-oxobutanoic acid + NADPH + H+ → (R)-2,3-Dihydroxy-3-methylbutanoate + NADP+ in the chloroplast. ketol-acid reductoisomerase, (R)-2,3-Dihydroxy-3-methylbutanoate forming (EC 1.1.1.86), encoded by Cre10.g434750.t1.2.
- (R)-2,3-Dihydroxy-3-methylbutanoate → 3-Methyl-2-oxobutanoate + H2O in the chloroplast. dihydroxy-acid dehydratase, 3-Methyl-2-oxobutanoate, chloroplast (EC 4.2.1.9), encoded by Cre03.g206600.t1.2.
- (R)-2,3-Dihydroxy-3-methylpentanoate → (S)-3-Methyl-2-oxopentanoate + H2O in the cytosol. dihydroxy-acid dehydratase, encoded by Cre03.g206600.t1.2.
- (S)-3-Methyl-2-oxopentanoate + L-Glutamate ⇌ L-Isoleucine + 2-Oxoglutarate in the cytosol. branched-chain-amino-acid transaminase, encoded by Cre10.g458050.t1.2.
- L-Leucine + 2-Oxoglutarate ⇌ 4-Methyl-2-oxopentanoate + L-Glutamate in the cytosol. branched-chain-amino-acid transaminase, glutamate forming, encoded by Cre10.g458050.t1.2.
- L-Valine + 2-Oxoglutarate → 3-Methyl-2-oxobutanoate + L-Glutamate in the cytosol. branched-chain-amino-acid transaminase, valine forming, encoded by Cre10.g458050.t1.2.
- Acetyl-CoA + 3-Methyl-2-oxobutanoate + H2O → 3-Carboxy-3-hydroxy-4-methylpentanoate + CoA + H+ in the cytosol. 2-isopropylmalate synthase, encoded by Cre06.g258733.t1.1 or Cre06.g258733.t2.1.
- 3-Carboxy-3-hydroxy-4-methylpentanoate ⇌ 2-Isopropylmaleate + H2O in the cytosol. 3-isopropylmalate dehydratase, encoded by Cre01.g004500.t1.2 and Cre06.g252650.t1.2.
- 2-Isopropylmaleate + H2O ⇌ 3-Carboxy-2-hydroxy-4-methylpentanoate in the cytosol. 3-isopropylmalate dehydratase, 3-Carboxy-2-hydroxy-4-methylpentanoate forming, encoded by Cre01.g004500.t1.2 and Cre06.g252650.t1.2.
- 3-Carboxy-2-hydroxy-4-methylpentanoate + NAD+ → 3-Carboxy-4-methyl-2-oxopentanoate + NADH + H+ in the cytosol. 3-isopropylmalate dehydrogenase, encoded by Cre07.g325400.t1.2.
- 3-Carboxy-4-methyl-2-oxopentanoate + H+ → 4-Methyl-2-oxopentanoate + CO2 in the cytosol. 4-Methyl-2-oxopentanoate conversion, no gene assigned.
- ATP + L-Isoleucine + tRNA(Ile) → AMP + Diphosphate + L-Isoleucyl-tRNA(Ile) + H+ in the cytosol. isoleucine---tRNA ligase, encoded by Cre16.g651750.t1.2 or Cre16.g651650.t1.1.
- L-Isoleucyl-tRNA(Ile) + H2O → L-Isoleucine + tRNA(Ile) in the cytosol. isoleucine-tRNA aminoacylhydrolase, encoded by Cre17.g747297.t1.1 or Cre02.g076600.t1.2.
- (R)-2,3-Dihydroxy-3-methylbutanoate → 3-Methyl-2-oxobutanoate + H2O in the cytosol. dihydroxy-acid dehydratase, 3-Methyl-2-oxobutanoate, encoded by Cre03.g206600.t1.2.
- L-Threonine → 2-Oxobutanoate + Ammonium in the chloroplast. threonine ammonia-lyase (EC 4.3.1.19), encoded by Cre02.g073200.t1.2.
- 2-Oxobutanoate + 2-(alpha-Hydroxyethyl)thiamine diphosphate → (S)-2-Aceto-2-hydroxybutanoate + Thiamine diphosphate in the chloroplast. acetolactate synthase, 2-Aceto-2-hydroxybutanoate forming (EC 2.2.1.6), encoded by Cre01.g055453.t1.1 and Cre09.g386758.t1.1.
- (S)-2-Aceto-2-hydroxybutanoate ⇌ (R)-3-Hydroxy-3-methyl-2-oxopentanoate in the chloroplast. ketol-acid reductoisomerase (EC 1.1.1.86, 5.4.99.3), encoded by Cre10.g434750.t1.2.
- (R)-3-Hydroxy-3-methyl-2-oxopentanoate + NADPH + H+ → (R)-2,3-Dihydroxy-3-methylpentanoate + NADP+ in the chloroplast. ketol-acid reductoisomerase, (R)-2,3-Dihydroxy-3-methylpentanoate forming (EC 1.1.1.86), encoded by Cre10.g434750.t1.2.
- (R)-2,3-Dihydroxy-3-methylpentanoate → (S)-3-Methyl-2-oxopentanoate + H2O in the chloroplast. dihydroxy-acid dehydratase, chloroplast (EC 4.2.1.9), encoded by Cre03.g206600.t1.2.
- (S)-3-Methyl-2-oxopentanoate + L-Glutamate ⇌ L-Isoleucine + 2-Oxoglutarate in the chloroplast. branched-chain-amino-acid transaminase, chloroplast (EC 2.6.1.42), encoded by Cre10.g458050.t1.2 or Cre02.g081400.t1.2.
- L-Leucine + 2-Oxoglutarate ⇌ 4-Methyl-2-oxopentanoate + L-Glutamate in the chloroplast. branched-chain-amino-acid transaminase, glutamate forming, chloroplast (EC 2.6.1.42, 2.6.1.6, 2.6.1.67), encoded by Cre10.g458050.t1.2 or Cre02.g081400.t1.2.
- L-Valine + 2-Oxoglutarate → 3-Methyl-2-oxobutanoate + L-Glutamate in the chloroplast. branched-chain-amino-acid transaminase, valine forming, chloroplast (EC 2.6.1.42, 2.6.1.6), encoded by Cre10.g458050.t1.2 or Cre02.g081400.t1.2.
- ATP + L-Valine + tRNA(Val) → AMP + Diphosphate + L-Valyl-tRNA(Val) + H+ in the chloroplast. valine---tRNA ligase, chloroplast (EC 6.1.1.9), encoded by Cre12.g537100.t1.2 or Cre07.g350500.t1.2.
- ATP + L-Isoleucine + tRNA(Ile) → AMP + Diphosphate + L-Isoleucyl-tRNA(Ile) + H+ in the mitochondria. isoleucine---tRNA ligase, encoded by Cre16.g689871.t1.1.
- ATP + L-Leucine + tRNA(Leu) → AMP + Diphosphate + L-Leucyl-tRNA(Leu) + H+ in the cytosol. leucine---tRNA ligase, encoded by Cre13.g578451.t1.1 or Cre06.g293582.t1.1.
- L-Leucyl-tRNA(Leu) + H2O → L-Leucine + tRNA(Leu) in the cytosol. leucine-tRNA aminoacylhydrolase, encoded by Cre17.g747297.t1.1 or Cre02.g076600.t1.2.
- ATP + L-Valine + tRNA(Val) → AMP + Diphosphate + L-Valyl-tRNA(Val) + H+ in the cytosol. valine---tRNA ligase, encoded by Cre12.g537100.t1.2 or Cre07.g350500.t1.2.
- L-Valyl-tRNA(Val) + H2O → L-Valine + tRNA(Val) in the cytosol. Valine-tRNA aminoacylhydrolase, encoded by Cre17.g747297.t1.1 or Cre02.g076600.t1.2.